# Cardiolipin Biosynthesis CL(i-12:0/a-15:0/i-22:0/i-24:0)[rac] (SMP0363463)

Organism: Homo sapiens
Category: Metabolite Pathway / Metabolic

## Reactions among these elements
1. Dihydroxyacetone phosphate + NADH => Glycerol 3-phosphate + NAD; catalyst: Glycerol-3-phosphate dehydrogenase [NAD(+)], cytoplasmic (GPD1)
2. Isododecanoyl-CoA + Glycerol 3-phosphate => Coenzyme A + LysoPA(i-12:0/0:0); catalyst: Glycerol-3-phosphate acyltransferase (GPAM)
3. LysoPA(i-12:0/0:0) + Anteisopentadecanoyl-CoA => PA(i-12:0/a-15:0) + Coenzyme A; catalyst: 1-Acyl-sn-glycerol-3-phosphate acyltransferase epsilon (AGPAT5)
4. Cytidine triphosphate + PA(i-12:0/a-15:0) => Pyrophosphate + CDP-DG(i-12:0/a-15:0); catalyst: Phosphatidate cytidylyltransferase 2 (CDS2)
5. CDP-DG(i-12:0/a-15:0) + Glycerol 3-phosphate => PGP(i-12:0/a-15:0) + Cytidine monophosphate; catalyst: CDP-diacylglycerol--glycerol-3-phosphate 3-phosphatidyltransferase, mitochondrial (PGS1)

## Proteins
Glycerol-3-phosphate dehydrogenase [NAD(+)], cytoplasmic (GPD1, P21695); 1-Acyl-sn-glycerol-3-phosphate acyltransferase epsilon (AGPAT5, Q9NUQ2); Phosphatidate cytidylyltransferase 2 (CDS2, O95674); CDP-diacylglycerol--glycerol-3-phosphate 3-phosphatidyltransferase, mitochondrial (PGS1, Q32NB8); Phosphatidylglycerophosphatase and protein-tyrosine phosphatase 1 (PTPMT1, Q8WUK0); Cardiolipin synthase (CRLS1, Q9UJA2); Glycerol-3-phosphate acyltransferase

## Genes in the diagram
GPAM

## Metabolites
Anteisopentadecanoyl-CoA; CDP-DG(i-12:0/a-15:0); CDP-DG(i-22:0/i-24:0); Coenzyme A; Cytidine monophosphate; Cytidine triphosphate; Dihydroxyacetone phosphate; Glycerol 3-phosphate; Hydrogen Ion; Isododecanoyl-CoA; LysoPA(i-12:0/0:0); NAD; NADH; PA(i-12:0/a-15:0); PG(16:0/16:0); PGP(i-12:0/a-15:0); Phosphate; Pyrophosphate; Water

## Description
Cardiolipin (CL) is an important component of the inner mitochondrial membrane where it constitutes about 20% of the total lipid composition. It is essential for the optimal function of numerous enzymes that are involved in mitochondrial energy metabolism (Wikipedia). Cardiolipin biosynthesis occurs mainly in the mitochondria, but there also exists an alternative synthesis route for CDP-diacylglycerol that takes place in the endoplasmic reticulum. This second route may supplement this pathway. All membrane-localized enzymes are coloured dark green in the image. First, dihydroxyacetone phosphate (or glycerone phosphate) from glycolysis is used by the cytosolic enzyme glycerol-3-phosphate dehydrogenase [NAD(+)] to synthesize sn-glycerol 3-phosphate. Second, the mitochondrial outer membrane enzyme glycerol-3-phosphate acyltransferase esterifies an acyl-group to the sn-1 position of sn-glycerol 3-phosphate to form 1-acyl-sn-glycerol 3-phosphate (lysophosphatidic acid or LPA). Third, the enzyme 1-acyl-sn-glycerol-3-phosphate acyltransferase converts LPA into phosphatidic acid (PA or 1,2-diacyl-sn-glycerol 3-phosphate) by esterifying an acyl-group to the sn-2 position of the glycerol backbone. PA is then transferred to the inner mitochondrial membrane to continue cardiolipin synthesis. Fourth, magnesium-dependent phosphatidate cytidylyltransferase catalyzes the conversion of PA into CDP-diacylglycerol. Fifth, CDP-diacylglycerol--glycerol-3-phosphate 3-phosphatidyltransferase synthesizes phosphatidylglycerophosphate (PGP). Sixth, phosphatidylglycerophosphatase and protein-tyrosine phosphatase dephosphorylates PGP to form phosphatidylglycerol (PG). Last, cardiolipin synthase catalyzes the synthesis of cardiolipin by transferring a phosphatidyl group from a second CDP-diacylglycerol to PG. It requires a divalent metal cation cofactor.

## References
PMID 16678169, PMID 21173190, PMID 22409430, PMID 18238778, PMID 16460752, PMID 24549054, PMID 7772607, PMID 14702039, PMID 17974005